TCA cycle in Dermacoccus nishinomiyaensis M25
Subsystem of EMBL GEMs Dermacoccus nishinomiyaensis M25, a genome-scale metabolic model of Dermacoccus nishinomiyaensis M25. It holds 3 reactions and 6 genes.
The model file names no subsystems; reactions are grouped by the subsystem or pathway that their identifiers have in BiGG, VMH, KEGG or MetaCyc, so a group may be only a fragment of its pathway.

- ATP + Bicarbonate + Pyruvate → ADP + H+ + Oxaloacetate + Phosphate in the cytosol. Pyruvate carboxylase (EC 6.4.1.1), encoded by DYE07_RS08605 or WP_038567848.1 or WP_038571231.1.
- NAD+ + Dihydrolipoamide → H+ + NADH + Lipoamide in the cytosol. Pyruvate dehydrogenase (dihydrolipoamide dehydrogenase) reversible (EC 1.8.1.4), encoded by WP_038568578.1 or (DYE07_RS13360 and WP_081873555.1).
- 2-Oxoglutarate + H+ + Lipoamide ⇌ CO2 + S Succinyldihydrolipoamide in the cytosol. Oxoglutarate dehydrogenase (lipoamide) (EC 1.2.4.2), no gene assigned.